GCA_009680455.1 (dienerlab/2026_strain_course): glycolate and glyoxylate degradation I
Organism: an organism or community that the file does not name
7 reactions and 3 genes.

1. Glycolate oxidase (rxn08655_c0), EC 1.1.99.14
   Ubiquinone-8 + Glycolate -> Glyoxalate + Ubiquinol-8  (cytosol)

2. glyoxylate carboxy-lyase (dimerizing; tartronate-semialdehyde-forming) (rxn00010_c0), EC 4.1.1.47
   H+ + 2 Glyoxalate -> CO2 + Tartronate semialdehyde  (cytosol)
   Genes: WKRD01000002_1_91

3. (R)-Glycerate:NAD+ oxidoreductase (rxn01280_c0), EC 1.1.1.60
   H+ + Tartronate semialdehyde + NADH -> NAD + Glycerate  (cytosol)
   Genes: WKRD01000007_1_27

4. ATP:(R)-glycerate 2-phosphotransferase (rxn08647_c0), EC 2.7.1.165
   ATP + Glycerate -> H+ + ADP + 2-Phospho-D-glycerate  (cytosol)
   Genes: WKRD01000007_1_28

5. (R)-Glycerate:NADP+ oxidoreductase (rxn01281_c0), EC 1.1.1.60
   H+ + Tartronate semialdehyde + NADPH -> NADP + Glycerate  (cytosol)
   Genes: WKRD01000007_1_27

6. Glycolate:(FAD) 2-oxidoreductase (rxn11933_c0), EC 1.1.99.14
   H+ + FAD + Glycolate -> Glyoxalate + FADH2  (cytosol)

7. Glycolate dehydrogenase (NAD) (rxn34300_c0), EC 1.1.99.14
   NAD + Glycolate -> H+ + Glyoxalate + NADH  (cytosol)